One subsystem of bin7.fa_assembly.RAST.mdl (vicru93/Community-scale-metabolic-modelling-in-AD), a genome-scale metabolic model of an organism or community that the file does not name: 3 reactions and 9 genes.
The model file names no subsystems; reactions are grouped by the subsystem or pathway that their identifiers have in BiGG, VMH, KEGG or MetaCyc, so a group may be only a fragment of its pathway.

- ATP + L-Rhamnulose => ADP + H+ + L-Rhamnulose 1-phosphate in the cytosol. ATP:L-rhamnulose 1-phosphotransferase (EC 2.7.1.5), encoded by bin7.fa_assembly.RAST.CDS.3051 and bin7.fa_assembly.RAST.CDS.3051_mRNA. Rhea 20120; KEGG R03014; MetaNetX MNXR104039.
- NADP + GDP-L-fucose <=> NADPH + H+ + GDP-4-dehydro-D-rhamnose in the cytosol. GDP-L-fucose:NADP+ 4-oxidoreductase (3,5-epimerizing) (EC 1.1.1.271), encoded by bin7.fa_assembly.RAST.CDS.2266 and bin7.fa_assembly.RAST.CDS.2266_mRNA. Rhea 18888; KEGG R05692; MetaNetX MNXR138477.
- D-mannose-6-phosphate <=> D-Mannose1-phosphate in the cytosol. D-Mannose 6-phosphate 1,6-phosphomutase (EC 5.4.2.8), encoded by bin7.fa_assembly.RAST.CDS.2483_mRNA and bin7.fa_assembly.RAST.CDS.1809 and bin7.fa_assembly.RAST.CDS.2483 and bin7.fa_assembly.RAST.CDS.1809_mRNA and bin7.fa_assembly.RAST.CDS.1805. Rhea 11143; KEGG R01818; MetaNetX MNXR101729, MNXR138640.

Genes: bin7.fa_assembly.RAST.CDS.3051, bin7.fa_assembly.RAST.CDS.3051_mRNA, bin7.fa_assembly.RAST.CDS.2266, bin7.fa_assembly.RAST.CDS.2266_mRNA, bin7.fa_assembly.RAST.CDS.2483_mRNA, bin7.fa_assembly.RAST.CDS.1809, bin7.fa_assembly.RAST.CDS.2483, bin7.fa_assembly.RAST.CDS.1809_mRNA, bin7.fa_assembly.RAST.CDS.1805

Subsystem: Fructose and mannose metabolism